Tryptophan metabolism in Rickettsia heilongjiangensis (strain ATCC VR-1524 / 054)
Subsystem of Path2Models BMID000000141438, a genome-scale metabolic model of Rickettsia heilongjiangensis (strain ATCC VR-1524 / 054). It holds 4 reactions and 4 genes.
The model assigns no subsystems; reactions are grouped by the KEGG pathway of their KEGG reaction, so a group may be only a fragment of its pathway. Arrows are two-way because the pipeline did not curate directions.

reaction | equation | compartment | EC | gene rule | PMID
MNXR1863_i: (S)-3-Hydroxybutanoyl-CoA hydro-lyase | H2O + crotonoyl-CoA(4-) ⇌ (S)-3-hydroxybutanoyl-CoA(4-) | intracellular | 4.2.1.-, 4.2.1.116, 4.2.1.17, 4.2.1.55 | Rh054_04586 | -
MNXR2899_i: (S)-3-Hydroxybutanoyl-CoA:NAD+ oxidoreductase | H(+) + NADH(2-) + acetoacetyl-CoA(4-) ⇌ (S)-3-hydroxybutanoyl-CoA(4-) + NAD(+) | intracellular | 1.1.1.157, 1.1.1.211, 1.1.1.35 | Rh054_04586 or Rh054_04600 | -
MNXR103_i: 2-oxoadipate dehydrogenase complex | CoA + 2-oxoadipate(2-) + NAD(+) ⇌ NADH(2-) + CO(2) + glutaryl-CoA(5-) | intracellular | 1.2.1.52, 1.2.4.2, 1.8.1.4, 2.3.1.61 | Rh054_01335 | -
MNXR341_i: Acetyl-CoA:acetyl-CoA C-acetyltransferase | CoA + acetoacetyl-CoA(4-) ⇌ 2 acetyl-CoA(4-) | intracellular | 2.3.1.16, 2.3.1.9 | Rh054_06225 | -

Genes: Rh054_04586, Rh054_04600, Rh054_06225, Rh054_01335